Transport, Outer Membrane Porin in an organism or community that the file does not name
Subsystem of SRR9275069.asm1 (Gibbons-Lab/2021_microbiome_course_data), a genome-scale metabolic model of an organism or community that the file does not name. It holds 79 reactions and 1 gene.
The model file names no subsystems; reactions are grouped by the subsystem or pathway that their identifiers have in BiGG, VMH, KEGG or MetaCyc, so a group may be only a fragment of its pathway.

1. 4-aminobutyrate transport via diffusion (extracellular to periplasm)
   4-Aminobutanoate [extracellular space] <=> 4-Aminobutanoate [periplasm]
   Rhea 35035, 35036; MetaNetX MNXR94993

2. N-Acetyl-D-glucosamine transport via diffusion (extracellular to periplasm)
   N-Acetyl-D-glucosamine [extracellular space] <=> N-Acetyl-D-glucosamine [periplasm]
   MetaNetX MNXR95252

3. Adenine transport via diffusion (extracellular to periplasm)
   Adenine [extracellular space] <=> Adenine [periplasm]
   MetaNetX MNXR95445

4. AEP transport via diffusion extracellular to periplasm
   2-Aminoethylphosphonate [extracellular space] <=> 2-Aminoethylphosphonate [periplasm]
   MetaNetX MNXR95499

5. Alpha-ketoglutarate transport via diffusion (extracellular to periplasm)
   2-Oxoglutarate [extracellular space] <=> 2-Oxoglutarate [periplasm]
   MetaNetX MNXR95663

6. L-alanine transport via diffusion (extracellular to periplasm)
   L-Alanine [extracellular space] <=> L-Alanine [periplasm]
   MetaNetX MNXR95706

7. GlcNAc-anhMurNAc transport via diffusion (extracellular to periplasm)
   N-Acetyl-D-glucosamine(anhydrous)N-Acetylmuramic acid [extracellular space] <=> N-Acetyl-D-glucosamine(anhydrous)N-Acetylmuramic acid [periplasm]
   MetaNetX MNXR95839

8. Arbutin transport via diffusion (extracellular to periplasm)
   Arbutin [extracellular space] => Arbutin [periplasm]
   Rhea 35023, 35024; MetaNetX MNXR95933

9. L-arginine transport via diffusion (extracellular to periplasm)
   L-Arginine [extracellular space] <=> L-Arginine [periplasm]
   Rhea 32143, 32144; MetaNetX MNXR95951

10. Arsenite transport via diffusion (extracellular to periplasm)
   Arsenite [extracellular space] <=> Arsenite [periplasm]
   MetaNetX MNXR96073

11. L-aspartate transport via diffusion (extracellular to periplasm)
   L-Aspartate [extracellular space] <=> L-Aspartate [periplasm]
   MetaNetX MNXR96107

12. Beta-alanine transport via diffusion (extracellular to periplasm)
   Beta-Alanine [extracellular space] <=> Beta-Alanine [periplasm]
   MetaNetX MNXR95682

13. Calcium (Ca+2) transport via diffusion (extracellular to periplasm), EC 3.6.3.8
   Calcium [extracellular space] <=> Calcium [periplasm]
   Rhea 29671, 29672; MetaNetX MNXR96436

14. Cadmium (Cd+2) transport via diffusion (extracellular to periplasm)
   Cadmium [extracellular space] <=> Cadmium [periplasm]
   Rhea 28707, 28708; MetaNetX MNXR96499

15. Choline transport via diffusion (extracellular to periplasm)
   Choline [extracellular space] <=> Choline [periplasm]
   Rhea 32751, 32752; MetaNetX MNXR96693

16. Chitobiose transport via diffusion (extracellular to periplasm)
   N,N'-diacetylchitobiose [extracellular space] <=> N,N'-diacetylchitobiose [periplasm]
   MetaNetX MNXR138171

17. Citrate transport via diffusion (extracellular to periplasm)
   Citrate [extracellular space] <=> Citrate [periplasm]
   Rhea 33183, 33184; MetaNetX MNXR96756

18. Cellobiose transport transport via diffusion extracellular to periplasm
   Cellobiose [extracellular space] <=> Cellobiose [periplasm]
   MetaNetX MNXR96760

19. Chloride (Cl-1) transport via diffusion (extracellular to periplasm)
   Chloride [extracellular space] <=> Chloride [periplasm]
   Rhea 29823, 29824; MetaNetX MNXR96797

20. Chloramphenicol transport via diffusion (extracellular to periplasm)
   Chloramphenicol [extracellular space] <=> Chloramphenicol [periplasm]
   Rhea 35287, 35288; MetaNetX MNXR96808

21. CO2 transport via diffusion (extracellular to periplasm)
   CO2 [extracellular space] <=> CO2 [periplasm]
   Genes: none (spontaneous)
   MetaNetX MNXR96810

22. L-carnitine transport via diffusion (extracellular to periplasm)
   L-Carnitine [extracellular space] <=> L-Carnitine [periplasm]
   Rhea 34959, 34960; MetaNetX MNXR96906

23. 1,5-Diaminopentane transport via diffusion (extracellular to periplasm)
   1,5-Diaminopentane [extracellular space] <=> 1,5-Diaminopentane [periplasm]
   MetaNetX MNXR97147

24. Decanoate transport via diffusion (extracellular to periplasm)
   Decanoate (n-C10:0) [extracellular space] <=> Decanoate (n-C10:0) [periplasm]
   MetaNetX MNXR97181

25. D-serine transport via diffusion (extracellular to periplasm)
   D-Serine [extracellular space] <=> D-Serine [periplasm]
   Rhea 29455, 29456; MetaNetX MNXR97799

26. Ethanolamine transport via diffusion (extracellular)
   Ethanolamine [extracellular space] <=> Ethanolamine [periplasm]
   Rhea 32747, 32748; MetaNetX MNXR97974

27. Iron (II) transport via diffusion (extracellular to periplasm)
   Fe2+ [extracellular space] <=> Fe2+ [periplasm]
   Rhea 28486, 28487; MetaNetX MNXR99505

28. Iron (III) transport via diffusion (extracellular to periplasm)
   Iron (Fe3+) [extracellular space] <=> Iron (Fe3+) [periplasm]
   Rhea 34971, 34972; MetaNetX MNXR99522

29. Glycero-3-phosphocholine transport via diffusion (extracellular to periplasm)
   Sn-Glycero-3-phosphocholine [extracellular space] <=> Sn-Glycero-3-phosphocholine [periplasm]
   Rhea 32911, 32912; MetaNetX MNXR99874

30. Glycero-3-phosphoethanolamine transport via diffusion (extracellular to periplasm)
   Sn-Glycero-3-phosphoethanolamine [extracellular space] <=> Sn-Glycero-3-phosphoethanolamine [periplasm]
   MetaNetX MNXR99884

31. Glycero-3-phospho-1-inositol transport via diffusion (extracellular to periplasm)
   Sn-Glycero-3-phospho-1-inositol [extracellular space] <=> Sn-Glycero-3-phospho-1-inositol [periplasm]
   Rhea 32915, 32916; MetaNetX MNXR99888

32. Glycerophosphserine transport via diffusion (extracellular to periplasm)
   Glycerophosphoserine [extracellular space] <=> Glycerophosphoserine [periplasm]
   MetaNetX MNXR99893

33. D-galactose transport via diffusion (extracellular to periplasm)
   D-Galactose [extracellular space] <=> D-Galactose [periplasm]
   Rhea 34915, 34916; MetaNetX MNXR100025

34. L-glutamine transport via diffusion (extracellular to periplasm)
   L-Glutamine [extracellular space] <=> L-Glutamine [periplasm]
   MetaNetX MNXR100259

35. Glycine betaine transport via diffusion (extracellular to periplasm)
   Glycine betaine [extracellular space] <=> Glycine betaine [periplasm]
   Rhea 28943, 28944; MetaNetX MNXR100317

36. H2O transport via diffusion (extracellular to periplasm)
   H2O [extracellular space] <=> H2O [periplasm]
   Genes: none (spontaneous)
   Rhea 29667, 29668; MetaNetX MNXR98641

37. L-histidine transport via diffusion (extracellular to periplasm)
   L-Histidine [extracellular space] <=> L-Histidine [periplasm]
   MetaNetX MNXR100649

38. Hexanoate transport via diffusion (extracellular to periplasm)
   Hexanoate (n-C6:0) [extracellular space] <=> Hexanoate (n-C6:0) [periplasm]
   MetaNetX MNXR100750

39. Citrate transport via diffusion extracellular to periplasm
   Isocitrate [extracellular space] <=> Isocitrate [periplasm]
   MetaNetX MNXR100788

40. L-alanyl-L-glutamate transport via diffusion (extracellular to periplasm)
   L-alanine-L-glutamate [extracellular space] <=> L-alanine-L-glutamate [periplasm]
   Rhea 35135, 35136; MetaNetX MNXR101005

41. Lactose transport via diffusion (extracellular to periplasm)
   Lactose [extracellular space] <=> Lactose [periplasm]
   MetaNetX MNXR101027

42. L-lysine transport via diffusion (extracellular to periplasm)
   L-Lysine [extracellular space] <=> L-Lysine [periplasm]
   MetaNetX MNXR101269

43. D-mannose transport via diffusion (extracellular to periplasm)
   D-Mannose [extracellular space] <=> D-Mannose [periplasm]
   MetaNetX MNXR101402

44. Methanol transport via diffusion (extracellular to periplasm)
   Methanol [extracellular space] <=> Methanol [periplasm]
   Genes: none (spontaneous)
   Rhea 34871, 34872; MetaNetX MNXR101464

45. D-methionine transport via diffusion (extracellular to periplasm)
   D-Methionine [extracellular space] <=> D-Methionine [periplasm]
   Rhea 34911, 34912; MetaNetX MNXR101473

46. Magnesium (Mg+2) transport via diffusion (extracellular to periplasm)
   Magnesium [extracellular space] <=> Magnesium [periplasm]
   Rhea 29827, 29828; MetaNetX MNXR101507

47. S-methyl-L-methionine transport via diffusion (extracellular to periplasm)
   S-Methyl-L-methionine [extracellular space] <=> S-Methyl-L-methionine [periplasm]
   MetaNetX MNXR101659

48. Ammonia transport via diffusion (extracellular to periplasm)
   Ammonium [extracellular space] <=> Ammonium [periplasm]
   Genes: none (spontaneous)
   Rhea 28747, 28748; MetaNetX MNXR101950

49. Nickel transport via diffusion (extracellular to periplasm)
   Nickel [extracellular space] <=> Nickel [periplasm]
   Rhea 29831, 29832; MetaNetX MNXR101958

50. Nitrite transport via diffusion (extracellular to periplasm)
   Nitrite [extracellular space] <=> Nitrite [periplasm]
   Rhea 28983, 28984; MetaNetX MNXR101912

51. Nitrate transport via diffusion (extracellular to periplasm)
   Nitrate [extracellular space] <=> Nitrate [periplasm]
   Rhea 34923, 34924; MetaNetX MNXR101992

52. Oxygen transport via diffusion (extracellular to periplasm)
   O2 [extracellular space] <=> O2 [periplasm]
   Genes: none (spontaneous)
   MetaNetX MNXR102090

53. Octanoate transport via diffusion (extracellular to periplasm)
   Octanoate (n-C8:0) [extracellular space] <=> Octanoate (n-C8:0) [periplasm]
   Rhea 29759, 29760; MetaNetX MNXR99126

54. Ornithine transport via diffusion (extracellular to periplasm)
   Ornithine [extracellular space] <=> Ornithine [periplasm]
   MetaNetX MNXR102223

55. Phenethylacetaldehyde transport via diffusion (extracellular to periplasm)
   Phenylacetaldehyde [extracellular space] <=> Phenylacetaldehyde [periplasm]
   MetaNetX MNXR102312

56. Phenethylamine transport via diffusion (extracellular to periplasm)
   Phenethylamine [extracellular space] <=> Phenethylamine [periplasm]
   Rhea 29743, 29744; MetaNetX MNXR102462

57. L-phenylalanine transport via diffusion (extracellular to periplasm)
   L-Phenylalanine [extracellular space] <=> L-Phenylalanine [periplasm]
   Rhea 27950, 27951; MetaNetX MNXR102637

58. Propionate transport via diffusion
   Propionate (n-C3:0) [extracellular space] <=> Propionate (n-C3:0) [periplasm]
   MetaNetX MNXR103094

59. L-proline transport via diffusion (extracellular to periplasm)
   L-Proline [extracellular space] <=> L-Proline [periplasm]
   MetaNetX MNXR103213

60. Putrescine transport via diffusion (extracellular to periplasm)
   Putrescine [extracellular space] <=> Putrescine [periplasm]
   MetaNetX MNXR103339

61. Raffinose transport transport via diffusion extracellular to periplasm
   Raffinose [extracellular space] <=> Raffinose [periplasm]
   MetaNetX MNXR103418

62. Ribose transport via diffusion (extracellular to periplasm)
   D-Ribose [extracellular space] <=> D-Ribose [periplasm]
   MetaNetX MNXR104036

63. Selenate transport via diffusion (extracellular to periplasm)
   Selenate [extracellular space] <=> Selenate [periplasm]
   Rhea 34887, 34888; MetaNetX MNXR104327

64. L-serine transport via diffusion (extracellular to periplasm)
   L-Serine [extracellular space] <=> L-Serine [periplasm]
   Rhea 35031, 35032; MetaNetX MNXR104354

65. Shikimate transport via diffusion (extracellular to periplasm)
   Shikimate [extracellular space] <=> Shikimate [periplasm]
   MetaNetX MNXR104394

66. Selenite transport via diffusion (extracellular to periplasm)
   Selenite [extracellular space] <=> Selenite [periplasm]
   Rhea 34891, 34892; MetaNetX MNXR104325

67. Sulfite transport via diffusion (extracellular to periplasm)
   Sulfite [extracellular space] <=> Sulfite [periplasm]
   MetaNetX MNXR104460

68. Sulfate transport via diffusion (extracellular to periplasm)
   Sulfate [extracellular space] <=> Sulfate [periplasm]
   Rhea 34983, 34984; MetaNetX MNXR104469

69. Sucrose transport transport via diffusion (extracellular to periplasm)
   Sucrose [extracellular space] <=> Sucrose [periplasm]
   MetaNetX MNXR104641

70. Sucrose transport via permease
   Sucrose [periplasm] => Sucrose [cytosol]
   Genes: k141_13_71
   MetaNetX MNXR104641

71. Tetrathionate transport via diffusion extracellular to periplasm
   Tetrathionate [extracellular space] <=> Tetrathionate [periplasm]
   MetaNetX MNXR104796

72. Thymine transport via diffusion (extracellular to periplasm)
   Thymine [extracellular space] <=> Thymine [periplasm]
   MetaNetX MNXR104853

73. Trehalose transport via diffusion (extracellular to periplasm)
   Trehalose [extracellular space] <=> Trehalose [periplasm]
   Rhea 17629, 17630; MetaNetX MNXR104933

74. L-tryptophan transport via diffusion (extracellular to periplasm)
   L-Tryptophan [extracellular space] <=> L-Tryptophan [periplasm]
   MetaNetX MNXR104949

75. L-tyrosine transport via diffusion (extracellular to periplasm)
   L-Tyrosine [extracellular space] <=> L-Tyrosine [periplasm]
   MetaNetX MNXR105002

76. Uric acid transport
   Urate [extracellular space] <=> Urate [periplasm]

77. Uracil transport via diffusion (extracellular to periplasm)
   Uracil [extracellular space] <=> Uracil [periplasm]
   Rhea 27318, 27319; MetaNetX MNXR105147

78. Xanthine transport via diffusion (extracellular to periplasm)
   Xanthine [extracellular space] <=> Xanthine [periplasm]
   MetaNetX MNXR105226

79. D-xylose transport via diffusion (extracellular to periplasm)
   D-Xylose [extracellular space] <=> D-Xylose [periplasm]
   MetaNetX MNXR105270